Amino acid metabolism: Lysine biosynthesis in an organism or community that the file does not name
Subsystem of iMK_draft04 (jdtibochab/sensitivityAnalysis), a genome-scale metabolic model of an organism or community that the file does not name. It holds 5 reactions and 5 genes.
The model file names no subsystems; reactions are grouped by the subsystem or pathway that their identifiers have in BiGG, VMH, KEGG or MetaCyc, so a group may be only a fragment of its pathway.

1. L-aspartate-4-semialdehyde hydro-lyase (adding pyruvate and cyclizing) (DHPS_h)
   L-Aspartate 4-semialdehyde + Pyruvate → 2,3-Dihydrodipicolinate + H+ + 2 H2O  (chloroplast)
   Genes: CylT008610-RA
   Note: Reaction included by getModelFromHomology

2. Dihydrodipicolinate reductase (DHPR_h), EC 1.5.1.34
   2,3-Dihydrodipicolinate + H+ + Nicotinamide adenine dinucleotide phosphate - reduced → 2,3,4,5-Tetrahydrodipicolinate + Nicotinamide adenine dinucleotide phosphate  (chloroplast)
   Genes: CylT001263-RA
   Note: Reaction included by getModelFromHomology

3. LL-diaminopimelate aminotransferase (DAPAT_h)
   2,3,4,5-Tetrahydrodipicolinate + H+ + H2O + L-Glutamate ⇌ 2-Oxoglutarate + LL-2,6-Diaminoheptanedioate  (chloroplast)
   Genes: CylT003443-RA
   Note: Reaction included by getModelFromHomology

4. Diaminopimelate epimerase (DAPEP_h)
   LL-2,6-Diaminoheptanedioate ⇌ Meso-2,6-Diaminoheptanedioate  (chloroplast)
   Genes: CylT001451-RA
   Note: Reaction included by getModelFromHomology

5. Diaminopimelate decarboxylase (DAPDC_h), EC 4.1.1.20
   H+ + Meso-2,6-Diaminoheptanedioate → CO2 + L-Lysine  (chloroplast)
   Genes: CylT002857-RA
   Note: Reaction included by getModelFromHomology